Thiamine metabolism in Lactiplantibacillus plantarum
Subsystem of Lactobacillus plantarum strain CIP104448 (Tjmoutinho/Lactobacillus), a genome-scale metabolic model of Lactiplantibacillus plantarum. It holds 8 reactions and 7 genes.
The model file names no subsystems; reactions are grouped by the subsystem or pathway that their identifiers have in BiGG, VMH, KEGG or MetaCyc, so a group may be only a fragment of its pathway.

- ATP + Thiamin <=> AMP + TPP + H+ in the cytosol. ATP:thiamine diphosphotransferase (EC 2.7.6.2), encoded by 1590_._145_._peg_._55.
- ATP + H+ + Thiamine phosphate <=> ADP + TPP in the cytosol. ATP:thiamin-phosphate phosphotransferase (EC 2.7.4.16), encoded by 1590_._145_._peg_._152.
- H2O + Thiamin => H+ + Toxopyrimidine + 4-Methyl-5--2-hydroxyethyl-thiazole in the cytosol. Thiamin hydrolase (EC 3.5.99.2), encoded by 1590_._145_._peg_._1667.
- ATP + Toxopyrimidine <=> ADP + H+ + 4-Amino-5-phosphomethyl-2-methylpyrimidine in the cytosol. ATP:4-amino-5-hydroxymethyl-2-methylpyrimidine 5-phosphotransferase (EC 2.7.1.49), encoded by 1590_._145_._peg_._1567.
- ATP + H+ + 4-Amino-5-phosphomethyl-2-methylpyrimidine <=> ADP + 4-Amino-2-methyl-5-diphosphomethylpyrimidine in the cytosol. ATP:4-amino-2-methyl-5-phosphomethylpyrimidine phosphotransferase (EC 2.7.4.7), encoded by 1590_._145_._peg_._1567.
- 4-Methyl-5--2-phosphoethyl-thiazole + 4-Amino-2-methyl-5-diphosphomethylpyrimidine <=> PPi + Thiamine phosphate in the cytosol. 2-methyl-4-amino-5-hydroxymethylpyrimidine-diphosphate:4-methyl-5-(2-phosphoethyl)-thiazole 2-methyl-4-aminopyridine-5-methenyltransferase (EC 2.5.1.3), encoded by 1590_._145_._peg_._1568.
- ATP + 4-Methyl-5--2-hydroxyethyl-thiazole <=> ADP + H+ + 4-Methyl-5--2-phosphoethyl-thiazole in the cytosol. ATP:4-methyl-5-(2-hydroxyethyl)-thiazole 2-phosphotransferase (EC 2.7.1.50), encoded by 1590_._145_._peg_._1566.
- Pyruvate + H+ + Glyceraldehyde3-phosphate => CO2 + 1-deoxy-D-xylulose5-phosphate in the cytosol. 1-Deoxy-D-xylulose-5-phosphate pyruvate-lyase (carboxylating) (EC 2.2.1.7), encoded by 1590_._145_._peg_._1970.